KBase model GCF_000069185.1: genome-scale metabolic model of Mycobacteroides abscessus ATCC 19977

The model has 1244 reactions, 1143 metabolites and 979 genes. Metabolites by compartment: cytosol 1044, extracellular space 99.
The model file names no subsystems; reactions are grouped by the subsystem or pathway that their identifiers have in BiGG, VMH, KEGG or MetaCyc, so a group may be only a fragment of its pathway.

Subsystems (reactions, genes):
- Reactions with no subsystem: 228, 256
- Exchange and demand reactions: 102, 0
- Glycerophospholipid metabolism: 84, 20
- Transport: 72, 49
- Purine metabolism: 54, 54
- Fatty acid biosynthesis: 37, 69
- Porphyrin and chlorophyll metabolism: 36, 26
- Pyrimidine metabolism: 31, 33
- Valine, leucine and isoleucine degradation: 23, 61
- Arginine and proline metabolism: 23, 33
- Glycine, serine and threonine metabolism: 21, 31
- Transport, Inner Membrane: 21, 28
- Phenylalanine, tyrosine and tryptophan biosynthesis: 19, 17
- Fatty acid elongation: 18, 39
- Lipopolysaccharide biosynthesis: 18, 0
- Glycolysis / Gluconeogenesis: 16, 32
- Ubiquinone and other terpenoid-quinone biosynthesis: 16, 20
- Alanine, aspartate and glutamate metabolism: 16, 25
- Folate biosynthesis: 15, 10
- Phenylalanine metabolism: 15, 18
- Inorganic Ion Transport and Metabolism: 13, 21
- Terpenoid backbone biosynthesis: 13, 9
- Cysteine and methionine metabolism: 13, 16
- Pentose phosphate pathway: 13, 13
- Glyoxylate and dicarboxylate metabolism: 12, 22
- Pantothenate and CoA biosynthesis: 11, 11
- Histidine metabolism: 11, 20
- Nicotinate and nicotinamide metabolism: 11, 15
- Oxidative Phosphorylation: 10, 21
- Citrate cycle (TCA cycle): 10, 8
- Propanoate metabolism: 10, 9
- Lipopolysaccharide Biosynthesis / Recycling: 10, 0
- Riboflavin metabolism: 9, 6
- Valine, leucine and isoleucine biosynthesis: 9, 7
- Lysine biosynthesis: 9, 6
- Amino sugar and nucleotide sugar metabolism: 9, 11
- Peptidoglycan biosynthesis: 7, 6
- One carbon pool by folate: 7, 4
- Nitrogen metabolism: 7, 14
- Fatty Acid Degradation: 7, 49
- Cofactor and Prosthetic Group Biosynthesis: 6, 15
- Pyruvate metabolism: 6, 7
- beta-Alanine metabolism: 6, 33
- Vitamin B6 metabolism: 6, 8
- Thiamine metabolism: 6, 5
- Streptomycin biosynthesis: 5, 5
- Lysine degradation: 5, 24
- Sulfur metabolism: 5, 6
- Galactose metabolism: 5, 8
- Starch and sucrose metabolism: 4, 3
- Alternate Carbon Metabolism: 4, 2
- Biotin metabolism: 4, 4
- Benzoate degradation: 3, 7
- Methane metabolism: 3, 3
- Tyrosine metabolism: 3, 2
- Taurine and hypotaurine metabolism: 3, 4
- Inositol phosphate metabolism: 3, 2
- Carbon fixation in photosynthetic organisms: 3, 3
- Citric Acid Cycle: 3, 8
- Fructose and mannose metabolism: 3, 3
- D-Glutamine and D-glutamate metabolism: 3, 3
- Glutathione metabolism: 3, 7
- Naphthalene degradation: 3, 3
- Glycerolipid metabolism: 3, 15
- Cysteine Metabolism: 2, 5
- Ascorbate and aldarate metabolism: 2, 1
- Transport, Vacuolar: 2, 1
- Aminobenzoate degradation: 2, 3
- Transport, Outer Membrane Porin: 2, 4
- Pentose and glucuronate interconversions: 2, 3
- superpathway of chorismate metabolism: 2, 1
- adenosylcobalamin biosynthesis II (aerobic): 2, 2
- Butanoate metabolism: 2, 40
- D-Alanine metabolism: 2, 1
- aerobic respiration I (cytochrome c): 2, 10
- Tryptophan metabolism: 2, 3
- long-chain fatty acid activation: 2, 38
- Valine, leucine, and isoleucine metabolism: 2, 6
- Transport, extracellular: 2, 2
- Lipid A-core biosynthesis (E. coli K-12): 2, 0
- Biosynthesis of siderophore group nonribosomal peptides: 1, 1
- (aminomethyl)phosphonate degradation: 1, 1
- Methionine Metabolism: 1, 1
- Polycyclic aromatic hydrocarbon degradation: 1, 3
- Purine and Pyrimidine Biosynthesis: 1, 1
- Cyanoamino acid metabolism: 1, 2
- Vitamin B12 metabolism: 1, 1
- glycerol degradation I: 1, 1
- Teichoic acid biosynthesis: 1, 1
- Peptidoglycan Metabolism: 1, 2
- Transport, periplasmatic: 1, 1
- 1,3-propanediol biosynthesis (engineered): 1, 2
- superoxide radicals degradation: 1, 2
- choline-O-sulfate degradation: 1, 1
- TCA cycle VII (acetate-producers): 1, 2
- Dioxin degradation: 1, 3
- Oxidoreduction of electron transfer metabolites: 1, 16
- Lipids: 1, 6
- glycerol degradation V: 1, 1
- heterolactic fermentation: 1, 2
- ATP biosynthesis: 1, 4
- ophiobolin F biosynthesis: 1, 1
- enterobacterial common antigen biosynthesis: 1, 1
- Quinone Biosynthesis: 1, 1
- pyruvate fermentation to hexanol (engineered): 1, 6
- pyruvate to cytochrome bo oxidase electron transfer: 1, 1
- Synthesis and degradation of ketone bodies: 1, 2
- L-valine degradation I: 1, 2
- Central Metabolism: 1, 2
- Carbon fixation pathways in prokaryotes: 1, 6
- superpathway of cytosolic glycolysis (plants), pyruvate dehydrogenase and TCA cycle: 1, 1
- Channel-type facilitator: 1, 3
- Styrene degradation: 1, 2
- Carbohydrates and related molecules: 1, 1
- trehalose biosynthesis I: 1, 1
- Nucleotide Metabolism: 1, 1
- superpathway of histidine, purine, and pyrimidine biosynthesis: 1, 1
- Respiration: 1, 3
- sedoheptulose bisphosphate bypass: 1, 1
- Alternate Carbon: 1, 1
- superpathway of purine nucleotides de novo biosynthesis II: 1, 1
- pentose phosphate pathway (oxidative branch) I: 1, 1
- Fatty acid activation: 1, 38
- superpathway of (Kdo)2-lipid A biosynthesis: 1, 0
- Toluene degradation: 1, 0
- L-lysine biosynthesis I: 1, 0
- Fatty acid synthesis: 1, 0
- Threonine and Lysine Metabolism: 1, 0

Biomass reaction GramNegativeBiomass auto biomass: 35.5403 H2O + 40.1102 ATP + 0.00309647 NAD + 0.00309647 NADP + 0.00309647 CoA + 0.00309647 FAD + 0.00309647 Pyridoxal phosphate + 0.00309647 S-Adenosyl-L-methionine + 0.219088 L-Glutamate + 0.00309647 Heme + 0.00309647 Mn2+ + 0.50987 Glycine + 0.00309647 Zn2+ + 0.427934 L-Alanine + 0.135407 GTP + 0.285438 L-Lysine + 0.200831 L-Aspartate + 0.00309647 GSH + 0.00309647 Sulfate + 0.246697 L-Arginine + 0.0841036 CTP + 0.219088 L-Glutamine + 0.179456 L-Serine + 0.00309647 TPP + 0.00309647 Cu2+ + 0.127801 L-Methionine + 0.0908319 UTP + 0.00309647 Ca2+ + 0.0472019 L-Tryptophan + 0.154519 L-Phenylalanine + 0.120677 L-Tyrosine + 0.0761465 L-Cysteine + 0.00309647 Tetrahydrofolate + 0.00309647 Cl- + 0.375389 L-Leucine + 0.0115012 dATP + 0.00309647 Putrescine + 0.0792636 L-Histidine + 0.184355 L-Proline + 0.200831 L-Asparagine + 0.00309647 Co2+ + 0.352233 L-Valine + 0.211073 L-Threonine + 0.00309647 Calomide + 0.00309647 10-Formyltetrahydrofolate + 0.00309647 K+ + 0.00309647 Riboflavin + 0.0205355 dGTP + 0.00309647 Mg + 0.00309647 Spermidine + 0.241799 L-Isoleucine + 0.00309647 5-Methyltetrahydrofolate + 0.0205355 dCTP + 0.0115012 TTP + 0.00309647 Siroheme + 0.0250106 Bactoprenyl diphosphate + 0.00309647 Fe2+ + 0.00309647 fe3 + 0.00309647 ACP + 0.00309647 2-Demethylmenaquinone 8 + 0.0250106 core oligosaccharide lipid A + 0.00309647 Menaquinone 8 + 0.010648 phosphatidylethanolamine dioctadecanoyl + 0.010648 Phosphatidylglycerol dioctadecanoyl + 0.00309647 Ubiquinone-8 + 0.0250106 Peptidoglycan polymer (n subunits) + 0.010648 Diisoheptadecanoylphosphatidylethanolamine + 0.010648 Dianteisoheptadecanoylphosphatidylethanolamine + 0.010648 Diisoheptadecanoylphosphatidylglycerol + 0.010648 Dianteisoheptadecanoylphosphatidylglycerol + 0.010648 Stearoylcardiolipin (B. subtilis) + 0.010648 Isoheptadecanoylcardiolipin (B. subtilis) + 0.010648 Anteisoheptadecanoylcardiolipin (B. subtilis) + Protein biosynthesis + DNA replication + RNA transcription => 40 ADP + 39.9969 Phosphate + 0.484591 PPi + 40 H+ + 0.00309647 Dimethylbenzimidazole + 0.00309647 Cobinamide + Biomass + 0.00309647 apo-ACP + 0.0250106 Peptidoglycan polymer (n-1 subunits)